Alanine and aspartate metabolism in Escherichia coli KTE35
Subsystem of AGORA2 Escherichia coli KTE35, a genome-scale metabolic model of Escherichia coli KTE35, version 2.01. It holds 12 reactions and 16 genes.

1. Alanine Racemase, EC 5.1.1.1
   L-alanine <-> D-alanine  (cytosol)
   Genes: 1169320.3.50.peg or 1169320.3.2552.peg

2. D-alanine--D-alanine ligase (EC 6.3.2.4)
   2 D-alanine + ATP -> ADP + D-Alanyl-D-alanine + H+ + phosphate  (cytosol)

3. D-Amino acid dehydrogenase, EC 1.4.99.1
   D-alanine + FAD + H2O -> FADH2 + Ammonium + Pyruvate  (cytosol)
   Genes: WP_001266908.1 or WC3_RS10925

4. N-Acetyl-L-Aspartate Amidohydrolase, EC 3.5.1.15
   N-acetyl-L-aspartate(2-) + H2O -> Acetate + L-aspartate  (cytosol)
   Genes: WC3_RS13670

5. Argininosuccinate Synthase, EC 6.3.4.5
   L-aspartate + ATP + L-citrulline -> AMP + N(omega)-(L-Arginino)succinate + H+ + Diphosphate  (cytosol)
   Genes: 1169320.3.4051_23.peg

6. Argininosuccinate Lyase, EC 4.3.2.1
   N(omega)-(L-Arginino)succinate <-> L-arginine + Fumarate  (cytosol)
   Genes: 1169320.3.2594_25.peg or 1169320.3.4920_26.peg

7. Asparagine Synthase (Glutamine-Hydrolysing), EC 6.3.5.4
   L-aspartate + ATP + L-glutamine + H2O -> AMP + L-asparagine + L-glutamate + H+ + Diphosphate  (cytosol)
   Genes: 1169320.3.1081_11.peg

8. L Aspartate ammonia ligase ADP forming
   L-aspartate + ATP + Ammonium <-> ADP + L-asparagine + H+ + phosphate  (cytosol)
   Genes: WC3_RS04985

9. L-Asparagine Amidohydrolase / Cyanoamino Acid Metabolism / Nitrogen Metabolism Ec:3.5.1.1 Ec:3.5.1.38
   L-asparagine + H2O -> L-aspartate + Ammonium  (cytosol)
   Genes: 1169320.3.1967_16.peg or 1169320.3.3737_15.peg

10. asparagine synthetase, EC 6.3.1.1
   L-aspartate + ATP + Ammonium -> AMP + L-asparagine + H+ + Diphosphate  (cytosol)
   Genes: 1169320.3.4717.peg

11. L-aspartase, EC 4.3.1.1
   L-aspartate -> Fumarate + Ammonium  (cytosol)
   Genes: WP_000069437.1 or WC3_RS22735

12. Aspartate Transaminase, EC 2.6.1.1
   2-Oxoglutarate + L-aspartate <-> L-glutamate + Oxaloacetate  (cytosol)
   Genes: 1169320.3.2805.peg